Lactobacillus plantarum strain Nizo3400 (Tjmoutinho/Lactobacillus): Fatty acid biosynthesis
Organism: Lactiplantibacillus plantarum
18 reactions and 5 genes.
The model file names no subsystems; reactions are grouped by the subsystem or pathway that their identifiers have in BiGG, VMH, KEGG or MetaCyc, so a group may be only a fragment of its pathway.

- NADH + 2 H+ + (2E)-Dodecenoyl-[acp] => NAD + Dodecanoyl-ACP in the cytosol. Dodecanoyl-[acyl-carrier protein]:malonyl-CoA C-acyltransferase(decarboxylating, oxoacyl- and enoyl-reducing) (EC 1.3.1.9, 2.3.1.86), encoded by 1590_._222_._peg_._2180.
- Dodecanoyl-ACP + Malonyl-acyl-carrierprotein- => CO2 + 3-oxotetradecanoyl-acp + ACP in the cytosol. dodecanoyl-[acyl-carrier-protein]:malonyl-[acyl-carrier-protein] C-acyltransferase (decarboxylating) (EC 2.3.1.179, 2.3.1.180, 2.3.1.41), encoded by (1590_._222_._peg_._1092 or 1590_._222_._peg_._2190) and 1590_._222_._peg_._2186.
- CoA + H+ + hexadecanoyl-acp <=> Palmitoyl-CoA + ACP in the cytosol. [Acyl-carrier-protein] acetyltransferase, encoded by 1590_._222_._peg_._2188.
- H+ + Malonyl-CoA + ACP <=> CoA + Malonyl-acyl-carrierprotein- in the cytosol. Malonyl-CoA:[acyl-carrier-protein] S-malonyltransferase (EC 2.3.1.39, 2.3.1.85, 2.3.1.86), encoded by 1590_._222_._peg_._2188.
- Butyryl-ACP + Malonyl-acyl-carrierprotein- => CO2 + 3-Oxohexanoyl-[acp] + ACP in the cytosol. butyryl-[acyl-carrier protein]:malonyl-[acyl-carrier-protein] C-acyltransferase (decarboxylating) (EC 2.3.1.179, 2.3.1.180, 2.3.1.41), encoded by (1590_._222_._peg_._1092 or 1590_._222_._peg_._2190) and 1590_._222_._peg_._2186.
- Acetyl-CoA + ACP <=> CoA + Acetyl-ACP in the cytosol. acetyl-CoA:[acyl-carrier-protein] S-acetyltransferase (EC 2.3.1.179, 2.3.1.180, 2.3.1.38), encoded by (1590_._222_._peg_._1092 or 1590_._222_._peg_._2190) and 1590_._222_._peg_._2186.
- Malonyl-acyl-carrierprotein- + Acetyl-ACP => CO2 + Acetoacetyl-ACP + ACP in the cytosol. Acyl-[acyl-carrier-protein]:malonyl-[acyl-carrier-protein] C-acyltransferase (decarboxylating) (EC 2.3.1.179, 2.3.1.180, 2.3.1.41), encoded by (1590_._222_._peg_._1092 or 1590_._222_._peg_._2190) and 1590_._222_._peg_._2186.
- H+ + Hexanoyl-ACP + Malonyl-acyl-carrierprotein- => CO2 + 3-oxooctanoyl-acp + ACP in the cytosol. hexanoyl-[acyl-carrier protein]:malonyl-[acyl-carrier-protein] C-acyltransferase (decarboxylating) (EC 2.3.1.179, 2.3.1.180, 2.3.1.41), encoded by (1590_._222_._peg_._1092 or 1590_._222_._peg_._2190) and 1590_._222_._peg_._2186.
- Decanoyl-ACP + Malonyl-acyl-carrierprotein- => CO2 + 3-oxododecanoyl-acp + ACP in the cytosol. Decanoyl-[acyl-carrier protein]:malonyl-[acyl-carrier-protein] C-acyltransferase (decarboxylating) (EC 2.3.1.179, 2.3.1.180, 2.3.1.41), encoded by (1590_._222_._peg_._1092 or 1590_._222_._peg_._2190) and 1590_._222_._peg_._2186.
- Myristoyl-ACP + Malonyl-acyl-carrierprotein- => CO2 + 3-oxohexadecanoyl-acp + ACP in the cytosol. Tetradecanoyl-[acyl-carrier protein]:malonyl-[acyl-carrier-protein] C-acyltransferase (decarboxylating) (EC 2.3.1.179, 2.3.1.180, 2.3.1.41), encoded by (1590_._222_._peg_._1092 or 1590_._222_._peg_._2190) and 1590_._222_._peg_._2186.
- Octanoyl-ACP + Malonyl-acyl-carrierprotein- => CO2 + 3-oxodecanoyl-acp + ACP in the cytosol. Octanoyl-[acyl-carrier protein]:malonyl-[acyl-carrier-protein] C-acyltransferase (decarboxylating) (EC 2.3.1.179, 2.3.1.180, 2.3.1.41), encoded by (1590_._222_._peg_._1092 or 1590_._222_._peg_._2190) and 1590_._222_._peg_._2186.
- NADH + 2 H+ + (2E)-Decenoyl-[acp] => NAD + Decanoyl-ACP in the cytosol. Decanoyl-[acyl-carrier protein]:malonyl-CoA C-acyltransferase(decarboxylating, oxoacyl- and enoyl-reducing) (EC 1.3.1.9, 2.3.1.86), encoded by 1590_._222_._peg_._2180.
- NADH + 2 H+ + But-2-enoyl-[acyl-carrier protein] => NAD + Butyryl-ACP in the cytosol. Butyryl-[acyl-carrier protein]:malonyl-CoA C-acyltransferase(decarboxylating, oxoacyl- and enoyl-reducing) (EC 1.3.1.9, 2.3.1.86), encoded by 1590_._222_._peg_._2180.
- NADH + H+ + (2E)-Octadecenoyl-[acp] <=> NAD + Stearoyl-[acyl-carrier protein] in the cytosol. rxn07579 (EC 1.3.1.-, 1.3.1.9), encoded by 1590_._222_._peg_._2180.
- NADH + H+ + (2E)-Octenoyl-[acp] => NAD + Octanoyl-ACP in the cytosol. Octanoyl-[acyl-carrier protein]:malonyl-CoA C-acyltransferase(decarboxylating, oxoacyl- and enoyl-reducing) (EC 1.3.1.9, 2.3.1.86), encoded by 1590_._222_._peg_._2180.
- NADH + H+ + (2E)-Hexadecenoyl-[acp] => NAD + hexadecanoyl-acp in the cytosol. Hexadecanoyl-[acyl-carrier protein]:malonyl-CoA C-acyltransferase(decarboxylating, oxoacyl- and enoyl-reducing) (EC 1.3.1.9, 2.3.1.86), encoded by 1590_._222_._peg_._2180.
- NADH + 2 H+ + (2E)-Tetradecenoyl-[acp] => NAD + Myristoyl-ACP in the cytosol. Tetradecanoyl-[acyl-carrier protein]:malonyl-CoA C-acyltransferase(decarboxylating, oxoacyl- and enoyl-reducing) (EC 1.3.1.9, 2.3.1.86), encoded by 1590_._222_._peg_._2180.
- NADH + H+ + (2E)-Hexenoyl-[acp] => NAD + Hexanoyl-ACP in the cytosol. Hexanoyl-[acyl-carrier protein]:malonyl-CoA C-acyltransferase(decarboxylating, oxoacyl- and enoyl-reducing) (EC 1.3.1.9, 2.3.1.86), encoded by 1590_._222_._peg_._2180.